One subsystem of Model Exported from COBRA Toolbox (hongzhonglu/yeast_GEM_multi_omics_analysis), a genome-scale metabolic model of Saccharomyces cerevisiae S288C: 4 reactions and 1 gene.

reaction | equation | compartment | EC | gene rule | PMID
D-Iditol:NAD+ 2-oxidoreductase | NAD + L-iditol <=> H+ + L-sorbose + NADH | cytoplasm | - | SOR2 | -
L-arabinitol:NAD+ 4-oxidoreductase (L-xylulose-forming) | L-arabinitol + NAD => H+ + NADH + L-xylulose | cytoplasm | - | - | -
Xylitol:NADP+ 4-oxidoreductase (L-xylulose-forming) | H+ + NADPH + L-xylulose <=> NADP(+) + xylitol | cytoplasm | - | - | -
D-arabinitol:NAT 4-oxidoreductase | NAD + D-arabinitol => D-xylulose + H+ + NADH | cytoplasm | - | - | -

Subsystem: Pentose and glucuronate interconversions